A KEGG organism pathway
Organism: Staphylococcus aureus subsp. aureus JKD6008 (MRSA/VISA) (Prokaryotes > Bacteria > Bacilli > Staphylococcus)
Genes are placed on KEGG's reference pathway by orthology. The organism may not use every step.

Reaction sequence 1:
1) Nitrate => Nitrite. Nitrite + Acceptor + H2O <=> Nitrate + Reduced acceptor (R00798, EC 1.7.99.-). Catalysed by nitrate reductase / nitrite oxidoreductase, alpha subunit: narG (SAA6008_02438); nitrate reductase / nitrite oxidoreductase, beta subunit: narY (SAA6008_02437); nitrate reductase gamma subunit: narI (SAA6008_02435). Alternatively: Nitrate + Hydroquinone <=> Nitrite + Quinone + H2O (R09497, EC 1.7.5.1). Catalysed by nitrate reductase / nitrite oxidoreductase, alpha subunit: narG; nitrate reductase / nitrite oxidoreductase, beta subunit: narY; nitrate reductase gamma subunit: narI.
2) Nitrite => Ammonia. Ammonia + 3 NAD+ + 2 H2O <=> Nitrite + 3 NADH + 3 H+ (R00787, EC 1.7.1.4). Catalysed by nitrite reductase [NAD(P)H] small subunit: nirD (SAA6008_02440); nitrite reductase [NAD(P)H] large subunit: nirB (SAA6008_02441).

Further reactions:
- Nitric oxide => Nitrous oxide. 2 Nitric oxide + 2 Ferrocytochrome c + 2 H+ <=> Nitrous oxide + 2 Ferricytochrome c + H2O (R00294, EC 1.7.2.5). Catalysed by nitric oxide reductase subunit B: norB (SAA6008_00238).

Name of this pathway: Nitrogen cycle - Staphylococcus aureus subsp. aureus JKD6008 (MRSA/VISA)
KEGG pathway suk01310
Class: Pathway map
